iCN718 strain model 470.3349: ALA transport
Organism: Acinetobacter baumannii strain 470.3349
3 reactions and 1 gene.

1. L-alanine transport via ABC system (ALAabc)
   L-Alanine [extracellular space] + ATP C10H12N5O13P3 [cytosol] + H2O [cytosol] → ADP C10H12N5O10P2 [cytosol] + L-Alanine [cytosol] + H+ [cytosol] + Phosphate [cytosol]

2. L alanine reversible transport via proton symport (ALAt2r)
   L-Alanine [extracellular space] + H+ [extracellular space] → L-Alanine [cytosol] + H+ [cytosol]

3. Alanine-Sodium symporter (ALAt4)
   L-Alanine [extracellular space] + Sodium [extracellular space] → L-Alanine [cytosol] + Sodium [cytosol]
   Genes: ABAYE0689